Tryptophan metabolism - Xanthomonas oryzae pv. oryzae PXO86
KEGG pathway xoy00380
Organism: Xanthomonas oryzae pv. oryzae PXO86 (Prokaryotes > Bacteria > other Gammaproteobacteria > Xanthomonas)
The steps and any description are KEGG's general ones. This genome's genes are matched to them by orthology.
Class: Metabolism > Amino acid metabolism

## Tryptophan metabolism, tryptophan => kynurenine => 2-aminomuconate (module M00038, partly present)
(1) L-Tryptophan => L-Formylkynurenine. L-Tryptophan + Oxygen <=> L-Formylkynurenine (R00678, EC 1.13.11.11). Catalysed by tryptophan 2,3-dioxygenase: AZ54_03445.
(2) L-Formylkynurenine => L-Kynurenine. Reaction R01959. No gene is listed for this step.
(3) L-Kynurenine => 3-Hydroxy-L-kynurenine. L-Kynurenine + Oxygen + NADPH + H+ <=> 3-Hydroxy-L-kynurenine + NADP+ + H2O (R01960, EC 1.14.13.9). Catalysed by kynurenine 3-monooxygenase: AZ54_13355.
(4) 3-Hydroxy-L-kynurenine => 3-Hydroxyanthranilate. 3-Hydroxy-L-kynurenine + H2O <=> 3-Hydroxyanthranilate + L-Alanine (R02668, EC 3.7.1.3). Catalysed by kynureninase: AZ54_13350.
(5) 3-Hydroxyanthranilate => 2-Amino-3-carboxymuconate semialdehyde. 3-Hydroxyanthranilate + Oxygen <=> 2-Amino-3-carboxymuconate semialdehyde (R02665, EC 1.13.11.6). Catalysed by 3-hydroxyanthranilate 3,4-dioxygenase: AZ54_13335.
(6) 2-Amino-3-carboxymuconate semialdehyde => 2-Aminomuconate semialdehyde. Reaction R04323. No gene is listed for this step.
(7) 2-Aminomuconate semialdehyde => 2-Aminomuconate. Reaction R03889. No gene is listed for this step.

## Further reactions
- 3-Hydroxyanthranilate => Cinnavalininate. 2 3-Hydroxyanthranilate + 4 Oxygen <=> Cinnavalininate + 2 Superoxide + 2 Hydrogen peroxide + 2 H+ (R02670, EC 1.11.1.6). Catalysed by catalase: AZ54_06685, AZ54_22870, AZ54_23040.
- Indole-3-acetaldehyde => Indole-3-acetate. Indole-3-acetaldehyde + NAD+ + H2O <=> Indole-3-acetate + NADH + H+ (R02678, EC 1.2.1.3). Catalysed by aldehyde dehydrogenase (NAD+): AZ54_05250.
- L-Formylkynurenine => Formylanthranilate. L-Formylkynurenine + H2O <=> Formylanthranilate + L-Alanine (R03936, EC 3.7.1.3). Catalysed by kynureninase: AZ54_13350.
- L-Kynurenine => Anthranilate. L-Kynurenine + H2O <=> Anthranilate + L-Alanine (R00987, EC 3.7.1.3). Catalysed by kynureninase: AZ54_13350.
- 3-Hydroxykynurenamine => 4,8-Dihydroxyquinoline. 3-Hydroxykynurenamine + Oxygen <=> 4,8-Dihydroxyquinoline + Ammonia + Hydrogen peroxide (R04907, EC 1.4.3.4). Catalysed by monoamine oxidase: AZ54_18435.
- 2-Oxoadipate => Glutaryl-CoA. 2-Oxoadipate + CoA + NAD+ <=> Glutaryl-CoA + CO2 + NADH + H+ (R01933, EC 1.2.1.-). Catalysed by dihydrolipoyl dehydrogenase: AZ54_21175, AZ54_14275; 2-oxoglutarate dehydrogenase E2 component (dihydrolipoamide succinyltransferase): AZ54_14270.
- Glutaryl-CoA => Crotonoyl-CoA. Glutaryl-CoA + Electron-transferring flavoprotein <=> Crotonoyl-CoA + Reduced electron-transferring flavoprotein + CO2 (R02488, EC 1.3.8.6). Catalysed by glutaryl-CoA dehydrogenase: AZ54_16840.
- Crotonoyl-CoA => (S)-3-Hydroxybutanoyl-CoA. (S)-3-Hydroxybutanoyl-CoA <=> Crotonoyl-CoA + H2O (R03026, EC 4.2.1.17). Catalysed by 3-hydroxyacyl-CoA dehydrogenase / enoyl-CoA hydratase / 3-hydroxybutyryl-CoA epimerase: AZ54_15280.
- (S)-3-Hydroxybutanoyl-CoA => Acetoacetyl-CoA. (S)-3-Hydroxybutanoyl-CoA + NAD+ <=> Acetoacetyl-CoA + NADH + H+ (R01975, EC 1.1.1.35). Catalysed by 3-hydroxyacyl-CoA dehydrogenase / enoyl-CoA hydratase / 3-hydroxybutyryl-CoA epimerase: AZ54_15280.
- Acetoacetyl-CoA => Acetyl-CoA. 2 Acetyl-CoA <=> CoA + Acetoacetyl-CoA (R00238, EC 2.3.1.9). Catalysed by acetyl-CoA C-acetyltransferase: AZ54_03405, AZ54_15095.
- 5-Hydroxykynurenamine => 4,6-Dihydroxyquinoline. 5-Hydroxykynurenamine + H2O + Oxygen <=> 4,6-Dihydroxyquinoline + Ammonia + Hydrogen peroxide + H2O (R04908, EC 1.4.3.4). Catalysed by monoamine oxidase: AZ54_18435.
- Serotonin => 5-Hydroxyindoleacetaldehyde. Serotonin + H2O + Oxygen <=> 5-Hydroxyindoleacetaldehyde + Ammonia + Hydrogen peroxide (R02908, EC 1.4.3.4). Catalysed by monoamine oxidase: AZ54_18435.
- 5-Hydroxyindoleacetaldehyde => 5-Hydroxyindoleacetate. 5-Hydroxyindoleacetaldehyde + NAD+ + H2O <=> 5-Hydroxyindoleacetate + H+ + NADH (R04903, EC 1.2.1.3). Catalysed by aldehyde dehydrogenase (NAD+): AZ54_05250.
- Tryptamine => Indole-3-acetaldehyde. Tryptamine + H2O + Oxygen <=> Indole-3-acetaldehyde + Ammonia + Hydrogen peroxide (R02173, EC 1.4.3.4). Catalysed by monoamine oxidase: AZ54_18435.
